One subsystem of AGORA 1.03 Lactobacillus coleohominis 101-4-CHN, a genome-scale metabolic model of Lactobacillus coleohominis 101-4-CHN: 4 reactions and 4 genes.

1. Acetylornithine deacetylase, reversible
   N(2)-acetyl-L-ornithine + Water <=> acetate + Ornithine  (cytosol)
   Genes: g.2455.peg.901 or g.2455.peg.591

2. L Citrulline N5 carbamoyldihydrolase
   L-citrulline + Water + 2 proton <=> carbon dioxide + Ammonium + Ornithine  (cytosol)
   Genes: g.2455.peg.291

3. Ornithine Decarboxylase, EC 4.1.1.17
   proton + Ornithine => carbon dioxide + Putrescine  (cytosol)
   Genes: g.2455.peg.123

4. L-Glutamate 5-Semialdehyde Dehydratase (Spontaneous)
   L-Glutamate 5-semialdehyde => 1-Pyrroline-5-carboxylate + Water + proton  (cytosol)
   Genes: unknown gene

Genes: g.2455.peg.901, g.2455.peg.591, g.2455.peg.291, g.2455.peg.123

Subsystem: Urea cycle